# Vancomycin resistance - Haemophilus influenzae Rd KW20 (serotype d)
KEGG pathway hin01502
Organism: Haemophilus influenzae Rd KW20 (serotype d) (Prokaryotes > Bacteria > other Gammaproteobacteria > Haemophilus)
Derived from the reference map by orthology, which does not show that the pathway is active here.
Class: Human Diseases > Drug resistance: antimicrobial

[Genes]
- HI_1140: D-alanine--D-alanine ligase (ddlB) [K01921; EC 6.3.2.4]
- HI_1575: alanine racemase, biosynthetic (alr) [K01775; EC 5.1.1.1]
- HI_1134: UDP-MurNAc-pentapeptide synthetase (murF) [K01929; EC 6.3.2.10]
- HI_1135: phospho-N-acetylmuramoyl-pentapeptide-transferase E (mraY) [K01000; EC 2.7.8.13]
- HI_1138: UDP-N-acetylglucosamine--N-acetylmuramyl-(pentapeptide) pyrophosphoryl-undecaprenol N-acetylglucosamine transferase (murG) [K02563; EC 2.4.1.227]
